Fatty Acid Metabolism in Bacillus cytotoxicus NVH 391 98
Subsystem of EMBL GEMs Bacillus cytotoxicus NVH 391 98, a genome-scale metabolic model of Bacillus cytotoxicus NVH 391 98. It holds 5 reactions.
The model file names no subsystems; reactions are grouped by the subsystem or pathway that their identifiers have in BiGG, VMH, KEGG or MetaCyc, so a group may be only a fragment of its pathway.

1. FAO11
   ATP + 8 Coenzyme A + 6 Flavin adenine dinucleotide oxidized + 7 H2O + Hexadecenoate (n-C16:1) + 7 Nicotinamide adenine dinucleotide -> 8 Acetyl-CoA + AMP + 6 Flavin adenine dinucleotide reduced + 7 H+ + 7 Nicotinamide adenine dinucleotide - reduced + Diphosphate  (cytosol)

2. Fatty acid synthase  n C140, EC 2.3.1.85
   Dodecanoate (n-C12:0) + 3 H+ + Malonyl-CoA + 2 Nicotinamide adenine dinucleotide phosphate - reduced -> CO2 + Coenzyme A + H2O + 2 Nicotinamide adenine dinucleotide phosphate + Tetradecanoate (n-C14:0)  (cytosol)

3. Fatty acid synthase  n C181
   4 H+ + Hexadecanoate (n-C16:0) + Malonyl-CoA + 3 Nicotinamide adenine dinucleotide phosphate - reduced + O2 -> CO2 + Coenzyme A + 3 H2O + 3 Nicotinamide adenine dinucleotide phosphate + Octadecenoate (n-C18:1)  (cytosol)

4. PLCD
   H2O + Phosphatidyl 1D myo inositol -> 1,2-Diacyl-sn-glycerol (dihexadecanoyl, n-C16:0) + H+ + 1D-myo-Inositol 1-phosphate  (cytosol)

5. PLIPA1E180, EC 3.1.1.32
   H2O + Phosphatidylethanolamine (dioctadecanoyl, n-C18:0) -> 2-Acyl-sn-glycero-3-phosphoethanolamine (n-C18:0) + H+ + Octadecanoate (n-C18:0)  (cytosol)